One subsystem of AAA044D11_SEED_model (celawson87/reverseEcology), a genome-scale metabolic model of an organism or community that the file does not name: 3 reactions and 3 genes.
The model file names no subsystems; reactions are grouped by the subsystem or pathway that their identifiers have in BiGG, VMH, KEGG or MetaCyc, so a group may be only a fragment of its pathway.

reaction | equation | compartment | EC | gene rule | PMID
(S)-4-Amino-5-oxopentanoate 4,5-aminomutase | 5-Aminolevulinate <-> L-Glutamate1-semialdehyde | cytosol_0 | 5.4.3.8 | AAA044D11_CDS_363 | -
L-Glutamate:tRNA(Glu) ligase (AMP-forming) | H+ + ATP + tRNA-Glu + L-Glutamate -> AMP + L-Glutamyl-tRNA-Glu + PPi | cytosol_0 | 6.1.1.24 | AAA044D11_CDS_805 | -
Coproporphyrinogen:oxygen oxidoreductase(decarboxylating) | 2 H+ + CoproporphyrinogenIII + O2 <-> 2 H2O + 2 CO2 + ProtoporphyrinogenIX | cytosol_0 | 1.3.3.3 | AAA044D11_CDS_816 | -

Subsystem: Porphyrin and chlorophyll metabolism